# Peroxisome - Bifidobacterium bifidum PRL2010
KEGG pathway bbp04146
Organism: Bifidobacterium bifidum PRL2010 (Prokaryotes > Bacteria > Actinomycetota > Bifidobacterium)
Projected from a reference pathway through KEGG orthologs, so not all of it need apply to this organism.
Class: Cellular Processes > Transport and catabolism

Genes:
* fadD (BBPR_0297): FadD Long-chain-fatty-acid--CoA ligase [K01897; EC 6.2.1.3]
* BBPR_0374: FadD Long-chain-fatty-acid--CoA ligase [K01897; EC 6.2.1.3]
* fadD (BBPR_0826): FadD Long-chain-fatty-acid--CoA ligase [K01897; EC 6.2.1.3]
* fadD3 (BBPR_1070): FadD3 Long-chain-fatty-acid--CoA ligase [K01897; EC 6.2.1.3]
* fadD1 (BBPR_1075): FadD1 Long-chain-fatty-acid--CoA ligase [K01897; EC 6.2.1.3]
* BBPR_0391: Possible phosphohydrolase [K03426; EC 3.6.1.22]
* icdA (BBPR_1073): IcdA Isocitrate dehydrogenase [NADP] [K00031; EC 1.1.1.42]
